A KEGG organism pathway
Organism: Cedecea neteri SSMD04 (Prokaryotes > Bacteria > Enterobacteria > Cedecea)
Projected from a reference pathway through KEGG orthologs, so not all of it need apply to this organism.

Reaction sequence 1:
Step 1: Nitrate => Nitrite. Nitrite + Acceptor + H2O <=> Nitrate + Reduced acceptor (R00798, EC 1.7.99.-). Catalysed by nitrate reductase / nitrite oxidoreductase, alpha subunit: narZ (JT31_22800); nitrate reductase / nitrite oxidoreductase, beta subunit: narH (JT31_22805); nitrate reductase gamma subunit: narI (JT31_22815); nitrate reductase (cytochrome): JT31_18510; nitrate reductase (cytochrome), electron transfer subunit: napB (JT31_18525). Alternatively: Nitrate + Hydroquinone <=> Nitrite + Quinone + H2O (R09497, EC 1.7.5.1). Catalysed by nitrate reductase / nitrite oxidoreductase, alpha subunit: narZ; nitrate reductase / nitrite oxidoreductase, beta subunit: narH; nitrate reductase gamma subunit: narI. Alternatively: 2 Ferrocytochrome + Nitrate <=> 2 Ferricytochrome + Nitrite + H2O (R03071, EC 1.9.6.1). Catalysed by nitrate reductase (cytochrome): JT31_18510.
Step 2: Nitrite => Ammonia. Ammonia + 3 NAD+ + 2 H2O <=> Nitrite + 3 NADH + 3 H+ (R00787, EC 1.7.1.15). Catalysed by nitrite reductase (NADH) large subunit: JT31_14045; nitrite reductase (NADH) small subunit: nirD (JT31_14040).

Name of this pathway: Nitrogen cycle - Cedecea neteri SSMD04
KEGG pathway cnt01310
Class: Pathway map

Modules complete in this genome:
Dissimilatory nitrate reduction, nitrate => ammonia (M00530)
